# Flagellar assembly - Acinetobacter baumannii AB0057
KEGG pathway abn02040
Organism: Acinetobacter baumannii AB0057 (Prokaryotes > Bacteria > other Gammaproteobacteria > Acinetobacter)
Derived from the reference map by orthology, which does not show that the pathway is active here.
Class: Cellular Processes > Cell motility

[Genes]
  rpoD (AB57_06555): RpoD [K03086]
  AB57_0729: RNA polymerase factor sigma-54 [K03092]
